A KEGG organism pathway
Organism: Francisella orientalis LADL 07-285A (Prokaryotes > Bacteria > other Gammaproteobacteria > Francisella)
Projected from a reference pathway through KEGG orthologs, so not all of it need apply to this organism.

Reactions:
3-Oxoadipyl-CoA => Succinyl-CoA + Acetyl-CoA. Succinyl-CoA + Acetyl-CoA <=> CoA + 3-Oxoadipyl-CoA (R00829, EC 2.3.1.16). Catalysed by acetyl-CoA acyltransferase: M973_08385.
3-Hydroxypimeloyl-CoA => 3-Oxopimeloyl-CoA. 3-Hydroxypimeloyl-CoA + NAD+ <=> 3-Oxopimeloyl-CoA + NADH + H+ (R05305, EC 1.1.1.35). Catalysed by 3-hydroxyacyl-CoA dehydrogenase: M973_08380.
3-Oxopimeloyl-CoA => Glutaryl-CoA. 3-Oxopimeloyl-CoA + CoA <=> Glutaryl-CoA + Acetyl-CoA (R05586, EC 2.3.1.16). Catalysed by acetyl-CoA acyltransferase: M973_08385.
Acetoacetyl-CoA => Acetyl-CoA. 2 Acetyl-CoA <=> CoA + Acetoacetyl-CoA (R00238, EC 2.3.1.16). Catalysed by acetyl-CoA acyltransferase: M973_08385.

The pathway described above: Benzoate degradation - Francisella orientalis LADL 07-285A
KEGG pathway fnl00362
Class: Metabolism > Xenobiotics biodegradation and metabolism
